lane122s000518_bin.1.p (franciscozorrilla/soil_auxo): Lipids
Organism: an organism or community that the file does not name
10 reactions and 10 genes.
The model file names no subsystems; reactions are grouped by the subsystem or pathway that their identifiers have in BiGG, VMH, KEGG or MetaCyc, so a group may be only a fragment of its pathway.

1. Acetyl CoA C acyltransferase  decanoyl CoA (ACACT5r_1), EC 2.3.1.16
   Acetyl-CoA + Decanoyl CoA <-> 3-Oxododecanoyl-CoA + CoA  (cytosol)
   Genes: NODE_11_length_182130_cov_123_929619_32
   Rhea 31183, 31184; KEGG R04742; MetaNetX MNXR95200

2. Acetyl CoA C acyltransferase  dodecanoyl CoA (ACACT6r_1)
   Acetyl-CoA + Dodecanoyl CoA n C120CoA <-> 3-Oxotetradecanoyl-CoA + CoA  (cytosol)
   Genes: NODE_11_length_182130_cov_123_929619_32
   MetaNetX MNXR95202

3. Acyl CoA dehydrogenase  2 methylbutnoyl CoA (ACOAD20), EC 1.3.99.2
   2 2-Methylbutanoyl-CoA + O2 -> 2 Trans-2-Methylbut-2-enoyl-CoA + 2 H2O  (cytosol)
   Genes: NODE_1_length_588375_cov_128_804852_9 or NODE_8_length_190419_cov_124_194287_101
   MetaNetX MNXR95309

4. Acyl CoA dehydrogenase  decanoyl CoA (ACOAD4_1), EC 1.3.99.3
   Decanoyl CoA + NAD+ <-> Trans-Dec-2-enoyl-CoA + H+ + NADH  (cytosol)
   Genes: NODE_10_length_183743_cov_134_792825_115
   MetaNetX MNXR95312

5. Acyl CoA dehydrogenase  dodecanoyl CoA (ACOAD5_1)
   Dodecanoyl CoA n C120CoA + NAD+ <-> H+ + NADH + Trans Dodec 2 enoyl CoA  (cytosol)
   Genes: NODE_10_length_183743_cov_134_792825_115
   MetaNetX MNXR95314

6. 3 hydroxyacyl CoA dehydratase  3 hydroxydodecanoyl CoA (ECOAH5_1), EC 4.2.1.17, 4.2.1.74
   (S)-3-Hydroxydodecanoyl-CoA <-> H2O + Trans Dodec 2 enoyl CoA  (cytosol)
   Genes: NODE_11_length_182130_cov_123_929619_115 or NODE_11_length_182130_cov_123_929619_124
   Rhea 31075, 31076; KEGG R04170; MetaNetX MNXR97890

7. Acyl-CoA dehydrogenase (hexadecanoyl-CoA) (ACOAD7)
   NAD+ + Palmitoyl-CoA (n-C16:0CoA) <-> H+ + Trans-Hexadec-2-enoyl-CoA + NADH  (cytosol)
   Genes: NODE_10_length_183743_cov_134_792825_115
   Rhea 46072, 46073; MetaNetX MNXR95316

8. 3 hydroxyacyl CoA dehydrogenase  acetoacetyl CoA (HACD1_1), EC 1.1.1.35
   Acetoacetyl-CoA + H+ + NADH <-> S 3 Hydroxybutyryl CoA + NAD+  (cytosol)
   Genes: NODE_11_length_182130_cov_123_929619_116
   Rhea 30799, 30800; KEGG R01975; MetaNetX MNXR100541

9. 3 hydroxyacyl CoA dehydratase  3 hydroxybutanoyl CoA (ECOAH1_1), EC 4.2.1.150, 4.2.1.17, 4.2.1.55
   S 3 Hydroxybutyryl CoA <-> Crotonoyl-CoA + H2O  (cytosol)
   Genes: NODE_11_length_182130_cov_123_929619_115 or NODE_11_length_182130_cov_123_929619_124
   Rhea 26558, 26559; KEGG R03026; MetaNetX MNXR97883

10. B-ketoacyl synthetase (n-C14:0) (KAS2), EC 2.3.1.41
   Acetyl-CoA + 17 H+ + 6 Malonyl CoA + 12 NADPH -> 6 CO2 + 7 CoA + 5 H2O + 12 NADP+ + Tetradecanoate (n-C14:0)  (cytosol)
   Genes: (NODE_2_length_408320_cov_140_711564_21 and NODE_6_length_199475_cov_120_444864_82) or (NODE_2_length_408320_cov_140_711564_21 and NODE_6_length_199475_cov_120_444864_82 and NODE_8_length_190419_cov_124_194287_133)
   MetaNetX MNXR100917